ATP-driven transport in an organism or community that the file does not name
Subsystem of SRR9220210.asm1 (Gibbons-Lab/2021_microbiome_course_data), a genome-scale metabolic model of an organism or community that the file does not name. It holds 12 reactions and 17 genes.
The model file names no subsystems; reactions are grouped by the subsystem or pathway that their identifiers have in BiGG, VMH, KEGG or MetaCyc, so a group may be only a fragment of its pathway.

1. L-arginine transport via ABC system, EC 3.6.3.21
   L-Arginine [extracellular space] + ATP [cytosol] + H2O [cytosol] => ADP [cytosol] + L-Arginine [cytosol] + H+ [cytosol] + Phosphate [cytosol]
   Genes: k141_13_35 or k141_13_36 or k141_148_15 or k141_169_23 or k141_169_24 or (k141_13_35 and k141_13_36 and k141_13_37) or (k141_13_36 and k141_148_15 and k141_169_25)

2. L-asparagine transport via ABC system
   L-Asparagine [extracellular space] + ATP [cytosol] + H2O [cytosol] => ADP [cytosol] + L-Asparagine [cytosol] + H+ [cytosol] + Phosphate [cytosol]
   Genes: k141_13_35 or k141_13_36 or k141_148_15 or k141_169_23 or k141_169_24

3. Glycine transport via ABC system
   ATP [cytosol] + Glycine [extracellular space] + H2O [cytosol] => ADP [cytosol] + Glycine [cytosol] + H+ [cytosol] + Phosphate [cytosol]
   Genes: k141_13_35 or k141_13_36 or k141_148_15 or k141_169_23 or k141_169_24

4. L-lysine transport via ABC system, EC 3.6.3.21
   ATP [cytosol] + H2O [cytosol] + L-Lysine [extracellular space] => ADP [cytosol] + H+ [cytosol] + L-Lysine [cytosol] + Phosphate [cytosol]
   Genes: k141_13_35 or k141_13_36 or k141_148_15 or k141_169_23 or k141_169_24 or k141_169_25

5. NAabc
   ATP [cytosol] + H2O [cytosol] + Sodium [extracellular space] => ADP [cytosol] + H+ [cytosol] + Sodium [cytosol] + Phosphate [cytosol]
   Genes: k141_10_11 or k141_14_8

6. NO3abc
   ATP [cytosol] + H2O [cytosol] + Nitrate [extracellular space] => ADP [cytosol] + H+ [cytosol] + Nitrate [cytosol] + Phosphate [cytosol]
   Genes: k141_179_136 or (k141_179_134 and k141_179_135 and k141_179_136)

7. PHEabc
   ATP [cytosol] + H2O [cytosol] + L-Phenylalanine [extracellular space] => ADP [cytosol] + H+ [cytosol] + L-Phenylalanine [cytosol] + Phosphate [cytosol]
   Genes: k141_13_35 or k141_13_36 or k141_148_15 or k141_169_23 or k141_169_24

8. Raffinose transport via ABC system (import)
   ATP [cytosol] + H2O [cytosol] + Raffinose [extracellular space] => ADP [cytosol] + H+ [cytosol] + Phosphate [cytosol] + Raffinose [cytosol]
   Genes: k141_179_129

9. L-serine transport via ABC system
   ATP [cytosol] + H2O [cytosol] + L-Serine [extracellular space] => ADP [cytosol] + H+ [cytosol] + Phosphate [cytosol] + L-Serine [cytosol]
   Genes: k141_13_35 or k141_13_36 or k141_148_15 or k141_169_23 or k141_169_24

10. L-threonine transport via ABC system
   ATP [cytosol] + H2O [cytosol] + L-Threonine [extracellular space] => ADP [cytosol] + H+ [cytosol] + Phosphate [cytosol] + L-Threonine [cytosol]
   Genes: k141_13_35 or k141_13_36 or k141_148_15 or k141_169_23 or k141_169_24 or (k141_193_79 and k141_193_80 and k141_193_81 and k141_193_82)

11. TRPabc
   ATP [cytosol] + H2O [cytosol] + L-Tryptophan [extracellular space] => ADP [cytosol] + H+ [cytosol] + Phosphate [cytosol] + L-Tryptophan [cytosol]
   Genes: k141_13_35 or k141_13_36 or k141_148_15 or k141_169_23 or k141_169_24

12. TYRabc
   ATP [cytosol] + H2O [cytosol] + L-Tyrosine [extracellular space] => ADP [cytosol] + H+ [cytosol] + Phosphate [cytosol] + L-Tyrosine [cytosol]
   Genes: k141_13_35 or k141_13_36 or k141_148_15 or k141_169_23 or k141_169_24

Genes: k141_13_35, k141_13_36, k141_148_15, k141_169_23, k141_169_24, k141_13_37, k141_169_25, k141_10_11, k141_14_8, k141_179_136, k141_179_134, k141_179_135, k141_179_129, k141_193_79, k141_193_80, k141_193_81, k141_193_82